Pathway: Pyruvate metabolism - Borreliella garinii NMJW1
KEGG pathway bgn00620
Organism: Borreliella garinii NMJW1 (Prokaryotes > Bacteria > Spirochaetota > Borreliella)
Genes are placed on KEGG's reference pathway by orthology. The organism may not use every step.
Class: Metabolism > Carbohydrate metabolism

[Phosphate acetyltransferase-acetate kinase pathway, acetyl-CoA => acetate (module M00579, complete in this genome)]
Step 1: Acetyl-CoA <=> Acetyl phosphate. Acetyl-CoA + Orthophosphate <=> CoA + Acetyl phosphate (R00230, EC 2.3.1.8). Catalysed by phosphate acetyltransferase: BgCN_0607.
Step 2: Acetyl phosphate <=> Acetate. ATP + Acetate <=> ADP + Acetyl phosphate (R00315, EC 2.7.2.1). Catalysed by acetate kinase: BgCN_0647.

[Further reactions]
- Phosphoenolpyruvate => Pyruvate. ATP + Pyruvate <=> ADP + Phosphoenolpyruvate (R00200, EC 2.7.1.40). Catalysed by pyruvate kinase: BgCN_0350.
- Acetyl-CoA => Acetoacetyl-CoA. 2 Acetyl-CoA <=> CoA + Acetoacetyl-CoA (R00238, EC 2.3.1.9). Catalysed by acetyl-CoA C-acetyltransferase: BgCN_0110.
- Phosphoenolpyruvate => Pyruvate. Nucleoside triphosphate + Pyruvate <=> NDP + Phosphoenolpyruvate (R02320, EC 2.7.1.40). Catalysed by pyruvate kinase: BgCN_0350.
- (S)-Lactate <=> Pyruvate. (S)-Lactate + NAD+ <=> Pyruvate + NADH + H+ (R00703, EC 1.1.1.27). Catalysed by L-lactate dehydrogenase: BgCN_0088.

[Modules complete in this genome]
- Phosphate acetyltransferase-acetate kinase pathway, acetyl-CoA => acetate (M00579)
